Aromatic Compound degradation in an organism or community that the file does not name
Subsystem of SRR9222477.asm1 (Gibbons-Lab/2021_microbiome_course_data), a genome-scale metabolic model of an organism or community that the file does not name. It holds 6 reactions and 5 genes.
The model file names no subsystems; reactions are grouped by the subsystem or pathway that their identifiers have in BiGG, VMH, KEGG or MetaCyc, so a group may be only a fragment of its pathway.

1. Benzaldehyde dehydrogenase, EC 1.2.1.28, 1.2.1.29
   Benzaldehyde + H2O + NAD+ <=> Benzoate + 2 H+ + NADH  (cytosol)
   Genes: k141_99_114

2. Benzoate CoA ligase, EC 6.2.1.25
   ATP + Benzoate + CoA + 4 H+ => AMP + Benzoyl-CoA + Diphosphate  (cytosol)
   Genes: k141_117_37

3. Benzoylsuccinyl-CoA thiolase
   CoA + 4 H+ + O-Succinylbenzoyl-CoA <=> Benzoyl-CoA + Succinyl-CoA  (cytosol)

4. Benzylsuccinate synthase, EC 4.1.99.11
   Fumarate + Toluene <=> Benzylsuccinate  (cytosol)
   Genes: k141_172_34 and k141_172_35

5. 2-[hydroxy(phenyl)methyl]-succinyl-CoA dehydrogenase
   (Hydroxymethylphenyl)succinyl-CoA + NAD+ <=> H+ + NADH + O-Succinylbenzoyl-CoA  (cytosol)
   Genes: k141_71_194

6. 4-hydroxybenzaldehyde dehydrogenase, EC 1.2.1.28, 1.2.1.64
   4-Hydroxybenzaldehyde + H2O + NAD+ <=> 4-Hydroxybenzoate + 2 H+ + NADH  (cytosol)
   Genes: k141_99_114

Genes: k141_117_37, k141_99_114, k141_172_34, k141_172_35, k141_71_194